A KEGG organism pathway
Organism: Rhodopseudomonas palustris BisA53 (Prokaryotes > Bacteria > Alphaproteobacteria > Rhodopseudomonas)
The steps and any description are KEGG's general ones. This genome's genes are matched to them by orthology.

Interactions and regulation (reference wiring, genes placed by orthology):
  RPE_2969 [iscS]/RPE_4521 [iscS] activates RPE_2035 [TST].
  RPE_2969 [iscS]/RPE_4521 [iscS] activates RPE_3727 [tusA].
  RPE_0926 [moaD] binds RPE_0243 [moeB].
  RPE_0926 [moaD] activates RPE_0927 [MOCS2B].
  RPE_2969 [iscS]/RPE_4521 [iscS] activates RPE_0243 [moeB].

Genes:
  RPE_2969: aminotransferase, class V [K04487; EC 2.8.1.7]
  RPE_4521: aminotransferase, class V [K04487; EC 2.8.1.7]
  RPE_2035: 3-mercaptopyruvate sulfurtransferase [K01011; EC 2.8.1.1, 2.8.1.2]
  RPE_3727: SirA family protein [K04085; EC 2.8.1.-]
  RPE_1039: tRNA (5-methylaminomethyl-2-thiouridylate)-methyltransferase [K00566; EC 2.8.1.13]
  RPE_0927: molybdopterin synthase subunit MoaE [K03635; EC 2.8.1.12]
  RPE_1984: GTP cyclohydrolase subunit MoaA [K03639; EC 4.1.99.22]
  RPE_0926: molybdopterin synthase subunit MoaD [K03636]
  RPE_0243: UBA/THIF-type NAD/FAD binding protein [K21029; EC 2.7.7.80]
  RPE_2589: GTP cyclohydrolase subunit MoaC [K03637; EC 4.6.1.17]
  RPE_4429: molybdenum cofactor biosynthesis protein [K03638; EC 2.7.7.75]
  RPE_2072: thiamine biosynthesis protein ThiS [K03154]

Name of this pathway: Sulfur relay system - Rhodopseudomonas palustris BisA53
KEGG pathway rpe04122
Class: Genetic Information Processing > Folding, sorting and degradation
